unknown_taxon_SEED_model (freiburgermsu/CommScores), a genome-scale metabolic model of an organism or community that the file does not name: subsystems with one or two reactions
The model file names no subsystems; reactions are grouped by the subsystem or pathway that their identifiers have in BiGG, VMH, KEGG or MetaCyc, so a group may be only a fragment of its pathway.

- NAD + (R)-1,2-Propanediol <-> NADH + H+ + D-Lactaldehyde in the cytosol. Propane 1 2 diol NAD plus oxidoreductase (EC 1.1.1.77), encoded by PAg3_S12_assembly.RAST.CDS.1842 or PAg3_S12_assembly.RAST.CDS.1842_mRNA.
Subsystem: methylglyoxal degradation VI

- H2O + Isochorismate -> Pyruvate + 2,3-Dihydroxy-2,3-dihydrobenzoate in the cytosol. Isochorismate pyruvate-hydrolase (EC 3.3.2.1), encoded by PAg3_S12_assembly.RAST.CDS.27 or PAg3_S12_assembly.RAST.CDS.27_mRNA or PAg3_S12_assembly.RAST.CDS.893 or PAg3_S12_assembly.RAST.CDS.893_mRNA.
Subsystem: Biosynthesis of siderophore group nonribosomal peptides

- S-Ribosylhomocysteine -> Homocysteine + 4-5-dihydroxy-2-3-pentanedione in the cytosol. S ribosylhomocysteine lyase (EC 4.4.1.21), encoded by PAg3_S12_assembly.RAST.CDS.4412.
Subsystem: S-adenosyl-L-methionine cycle I

- Glycerol-3-phosphate + Ubiquinone-8 -> Glycerone-phosphate + Ubiquinol-8 in the cytosol. sn glycerol 3 phosphate ubiquinone 8 oxidoreductase (EC 1.1.5.3, 1.1.99.5), encoded by PAg3_S12_assembly.RAST.CDS.3458 or PAg3_S12_assembly.RAST.CDS.3458_mRNA.
- Glycerol-3-phosphate + 2-Demethylmenaquinone 8 -> Glycerone-phosphate + 2-Demethylmenaquinol 8 in the cytosol. anaerobic glycerol 3 phosphate dehydrogenase (EC 1.1.5.3, 1.1.99.5), encoded by PAg3_S12_assembly.RAST.CDS.3458 or PAg3_S12_assembly.RAST.CDS.3458_mRNA.
Subsystem: glycerol-3-phosphate to cytochrome bo oxidase electron transfer

- D-Arabinose5-phosphate <-> D-Ribulose5-phosphate in the cytosol. D arabinose 5 phosphate aldose ketose isomerase (EC 5.3.1.13), encoded by PAg3_S12_assembly.RAST.CDS.1010 or PAg3_S12_assembly.RAST.CDS.1010_mRNA.
Subsystem: superpathway of (Kdo)2-lipid A biosynthesis

- H2O + PPi -> 2 Phosphate + H+ in the cytosol. diphosphate phosphohydrolase (EC 3.6.1.1), encoded by PAg3_S12_assembly.RAST.CDS.2924 or PAg3_S12_assembly.RAST.CDS.2924_mRNA.
Subsystem: (aminomethyl)phosphonate degradation

- 3 H+ + kdo2-lipid a + ADP-L-glycero-D-manno-heptose <-> ADP + heptosyl-kdo2-lipidA in the cytosol. heptosyltransferase I (LPS core synthesis) (EC 2.4.-.-), encoded by PAg3_S12_assembly.RAST.CDS.4180 or PAg3_S12_assembly.RAST.CDS.4180_mRNA.
- ADP-L-glycero-D-manno-heptose + heptosyl-kdo2-lipidA <-> ADP + heptosyl-heptosyl-kdo2-lipidA in the cytosol. heptosyltransferase II (LPS core synthesis) (EC 2.-.-.-), encoded by (PAg3_S12_assembly.RAST.CDS.2258 or PAg3_S12_assembly.RAST.CDS.2258_mRNA or PAg3_S12_assembly.RAST.CDS.4181 or PAg3_S12_assembly.RAST.CDS.4181_mRNA) or (PAg3_S12_assembly.RAST.CDS.2258 or PAg3_S12_assembly.RAST.CDS.4181).
Subsystem: Lipid A-core biosynthesis (E. coli K-12)

- NAD + 2-Deoxy-D-gluconate <-> NADH + H+ + 3-Dehydro-2-deoxy-D-gluconate in the cytosol. 2-deoxy-D-gluconate 3-dehydrogenase (EC 1.1.1.125), encoded by PAg3_S12_assembly.RAST.CDS.738 or PAg3_S12_assembly.RAST.CDS.764.
- H2O + 2-Deoxy-D-glucose 6-phosphate -> Phosphate + H+ + 2-Deoxy-D-glucose in the cytosol. 2-Deoxy-D-glucose 6-phosphate phosphohydrolase (EC 3.1.3.68), encoded by PAg3_S12_assembly.RAST.CDS.736.
Subsystem: 2-deoxy-D-glucose 6-phosphate degradation

- Acetyl-CoA + Spermidine -> CoA + H+ + N1-Acetylspermidine in the cytosol. Spermidine acetyltransferase (EC 2.3.1.57), encoded by PAg3_S12_assembly.RAST.CDS.3969 or PAg3_S12_assembly.RAST.CDS.3969_mRNA.
Subsystem: spermine and spermidine degradation I

- H2O + Lauroyl-CoA -> CoA + H+ + ddca in the cytosol. lauroyl CoA hydrolase (EC 3.1.2.2), encoded by PAg3_S12_assembly.RAST.CDS.3140 or PAg3_S12_assembly.RAST.CDS.3140_mRNA.
Subsystem: sporopollenin precursors biosynthesis

- L-Glutamate + L-3-Cyanoalanine <-> H2O + gamma-Glutamyl-beta-cyanoalanine in the cytosol. (5-Glutamyl)-peptide:amino-acid 5-glutamyltransferase (EC 2.3.2.2), encoded by PAg3_S12_assembly.RAST.CDS.3283 or PAg3_S12_assembly.RAST.CDS.3430 or PAg3_S12_assembly.RAST.CDS.3669.
Subsystem: Cyanoamino acid metabolism

- H2O + Estrone 3-sulfate <-> Sulfate + H+ + Estrone in the cytosol. Estrone 3-sulfate sulfohydrolase (EC 3.1.6.1, 3.1.6.2), encoded by PAg3_S12_assembly.RAST.CDS.2820 or PAg3_S12_assembly.RAST.CDS.2820_mRNA.
Subsystem: Steroid hormone biosynthesis

- NADP + 2-Dehydro-D-gluconate <-> NADPH + H+ + 2,5-diketo-D-gluconate in the cytosol. 2-dehydro-D-gluconate:NADP+ 2-oxidoreductase (EC 1.1.1.274), encoded by PAg3_S12_assembly.RAST.CDS.2798.
- NADPH + H+ + 2,5-diketo-D-gluconate <-> NADP + 5-Dehydrogluconate in the cytosol. 5 dehydro D gluconate NADP plus 2 oxidoreductase (EC 1.1.1.-, 1.1.1.215), encoded by PAg3_S12_assembly.RAST.CDS.3725.
Subsystem: ketogluconate metabolism

- Pyruvate + L-Aspartate4-semialdehyde -> 2 H2O + H+ + Dihydrodipicolinate in the cytosol. L Aspartate 4 semialdehyde hydro lyase adding pyruvate and cyclizing (EC 4.2.1.52), encoded by PAg3_S12_assembly.RAST.CDS.3827 or PAg3_S12_assembly.RAST.CDS.3827_mRNA.
Subsystem: L-lysine biosynthesis I

- Glycerol [cytosol] <-> Glycerol [extracellular]. glycerol transport in/out via diffusion reversible, encoded by PAg3_S12_assembly.RAST.CDS.4211 or PAg3_S12_assembly.RAST.CDS.4211_mRNA.
Subsystem: glycerol degradation I

- NADH + FMN + 2 H+ -> NAD + FMNH2 in the cytosol. FMNH2:NAD+ oxidoreductase (EC 1.5.1.-, 1.5.1.29, 1.5.1.39), encoded by PAg3_S12_assembly.RAST.CDS.1551.
- NADPH + FMN + 2 H+ -> NADP + FMNH2 in the cytosol. FMNH2:NADP+ oxidoreductase (EC 1.5.1.-, 1.5.1.29, 1.5.1.38), encoded by PAg3_S12_assembly.RAST.CDS.1551 or PAg3_S12_assembly.RAST.CDS.1551_mRNA or PAg3_S12_assembly.RAST.CDS.2088 or PAg3_S12_assembly.RAST.CDS.2088_mRNA.
Subsystem: Butirosin and neomycin biosynthesis

- Glycerol-3-phosphate + strcoa -> CoA + 1-octadecanoyl-sn-glycerol 3-phosphate in the cytosol. acyl CoA sn glycerol 3 phosphate 1 O acyltransferase (EC 2.3.1.15), encoded by PAg3_S12_assembly.RAST.CDS.874 or PAg3_S12_assembly.RAST.CDS.874_mRNA.
Subsystem: superpathway of phospholipid biosynthesis I (bacteria)

- D-Glucose [extracellular] + H+ [extracellular] -> D-Glucose [cytosol] + H+ [cytosol]. D-glucose transport in via proton symport, encoded by PAg3_S12_assembly.RAST.CDS.1185 or PAg3_S12_assembly.RAST.CDS.1185_mRNA.
Subsystem: 1,3-propanediol biosynthesis (engineered)

- NADPH + Acrylyl-CoA <-> NADP + Propionyl-CoA in the cytosol. propanoyl CoA NADP plus 2 oxidoreductase (EC 1.3.1.-, 1.3.1.84), encoded by PAg3_S12_assembly.RAST.CDS.2723 or PAg3_S12_assembly.RAST.CDS.2723_mRNA.
- FAD + Succinate + H+ -> Fumarate + FADH2 in the cytosol. Succinate:(acceptor) oxidoreductase (EC 1.3.99.1), encoded by (PAg3_S12_assembly.RAST.CDS.2974 or PAg3_S12_assembly.RAST.CDS.2974_mRNA) and (PAg3_S12_assembly.RAST.CDS.2975 or PAg3_S12_assembly.RAST.CDS.2975_mRNA) and (PAg3_S12_assembly.RAST.CDS.2976 or PAg3_S12_assembly.RAST.CDS.2976_mRNA) and (PAg3_S12_assembly.RAST.CDS.2977 or PAg3_S12_assembly.RAST.CDS.2977_mRNA).
Subsystem: Carbon fixation pathways in prokaryotes

- ATP + Lipoate -> PPi + Lipoyl-AMP in the cytosol. ATP:lipoate adenylyltransferase (EC 2.7.7.63), encoded by PAg3_S12_assembly.RAST.CDS.1382 or PAg3_S12_assembly.RAST.CDS.1382_mRNA.
- ATP + (R)-Lipoic acid -> PPi + Lipoyl-AMP in the cytosol. ATP:lipoate adenylyltransferase (EC 2.7.7.63), encoded by PAg3_S12_assembly.RAST.CDS.1382 or PAg3_S12_assembly.RAST.CDS.1382_mRNA.
Subsystem: Lipoic acid metabolism

- O2 + H2O2 -> 2 H+ + 2 O2- in the cytosol. Superoxide:superoxide oxidoreductase (EC 1.15.1.1), encoded by (PAg3_S12_assembly.RAST.CDS.685 or PAg3_S12_assembly.RAST.CDS.685_mRNA) or (PAg3_S12_assembly.RAST.CDS.3676 or PAg3_S12_assembly.RAST.CDS.3676_mRNA).
Subsystem: superoxide radicals degradation

- L-Malate + Ubiquinone-8 -> Oxaloacetate + Ubiquinol-8 in the cytosol. FAD dependent malate dehydrogenase (EC 1.1.5.4, 1.1.99.16), encoded by PAg3_S12_assembly.RAST.CDS.1881 or PAg3_S12_assembly.RAST.CDS.1881_mRNA or PAg3_S12_assembly.RAST.CDS.3318 or PAg3_S12_assembly.RAST.CDS.3318_mRNA.
Subsystem: TCA cycle VII (acetate-producers)

- H2O + Glucose-1-phosphate -> Phosphate + D-Glucose in the cytosol. D-Glucose-1-phosphate phosphohydrolase (EC 3.1.3.10), encoded by (PAg3_S12_assembly.RAST.CDS.2118 or PAg3_S12_assembly.RAST.CDS.2118_mRNA) or (PAg3_S12_assembly.RAST.CDS.4139 or PAg3_S12_assembly.RAST.CDS.4139_mRNA).
Subsystem: glucose and glucose-1-phosphate degradation

- Isopentenyldiphosphate + Farnesyldiphosphate -> PPi + H+ + trans,trans,cis-Geranylgeranyl diphosphate in the cytosol. Farnesyl diphosphate Isopentenyl diphosphate farnesyl cistransferase (EC 2.5.1.-), encoded by PAg3_S12_assembly.RAST.CDS.1355 or PAg3_S12_assembly.RAST.CDS.1355_mRNA.
Subsystem: rubber biosynthesis

- Phosphoenolpyruvate + Glycerone <-> Pyruvate + Glycerone-phosphate in the cytosol. Phosphoenolpyruvate:glycerone phosphotransferase (EC 2.7.1.121), encoded by PAg3_S12_assembly.RAST.CDS.3793 or PAg3_S12_assembly.RAST.CDS.3793_mRNA.
Subsystem: glycerol degradation V

- NADP + S-(Hydroxymethyl)glutathione <-> NADPH + H+ + S-Formylglutathione in the cytosol. S-(hydroxymethyl)glutathione:NADP+ oxidoreductase (EC 1.1.1.284), encoded by PAg3_S12_assembly.RAST.CDS.2491 or PAg3_S12_assembly.RAST.CDS.2491_mRNA.
Subsystem: formaldehyde oxidation II (glutathione-dependent)

- NAD + 6-Phospho-D-gluconate -> NADH + CO2 + D-Ribulose5-phosphate in the cytosol. rxn11040 (EC 1.1.1.343, 1.1.1.44), encoded by PAg3_S12_assembly.RAST.CDS.2556 or PAg3_S12_assembly.RAST.CDS.2556_mRNA.
Subsystem: heterolactic fermentation

- S-Adenosyl-L-methionine + UroporphyrinogenIII <-> S-Adenosyl-homocysteine + H+ + Precorrin 1 in the cytosol. S-adenosyl-L-methionine:uroporphyrinogen-III C-methyltransferase (EC 2.1.1.107), encoded by PAg3_S12_assembly.RAST.CDS.4381 or PAg3_S12_assembly.RAST.CDS.767 or PAg3_S12_assembly.RAST.CDS.767_mRNA.
- S-Adenosyl-L-methionine + Precorrin 1 <-> S-Adenosyl-homocysteine + Precorrin 2 in the cytosol. S-adenosyl-L-methionine:precorrin-1 C-methyltransferase (EC 2.1.1.107), encoded by PAg3_S12_assembly.RAST.CDS.4381 or PAg3_S12_assembly.RAST.CDS.767 or PAg3_S12_assembly.RAST.CDS.767_mRNA.
Subsystem: adenosylcobalamin biosynthesis II (aerobic)

- L-Alanine <-> D-Alanine in the cytosol. alanine racemase (EC 5.1.1.1), encoded by (PAg3_S12_assembly.RAST.CDS.285 or PAg3_S12_assembly.RAST.CDS.285_mRNA) or (PAg3_S12_assembly.RAST.CDS.1658 or PAg3_S12_assembly.RAST.CDS.1658_mRNA).
- ATP + 2 D-Alanine -> ADP + Phosphate + H+ + Ala-Ala in the cytosol. D-AlanineD-Alanine ligase (ADP-forming) (EC 6.3.2.4), encoded by PAg3_S12_assembly.RAST.CDS.1267 or PAg3_S12_assembly.RAST.CDS.1267_mRNA or PAg3_S12_assembly.RAST.CDS.2866 or PAg3_S12_assembly.RAST.CDS.2866_mRNA.
Subsystem: D-Alanine metabolism

- D-Lactate + Ubiquinone-8 -> Pyruvate + Ubiquinol-8 in the cytosol. D-lactate dehydrogenase (EC 1.1.-.-, 1.1.2.4, 1.1.5.-), encoded by PAg3_S12_assembly.RAST.CDS.1949 or PAg3_S12_assembly.RAST.CDS.1949_mRNA or PAg3_S12_assembly.RAST.CDS.409 or PAg3_S12_assembly.RAST.CDS.409_mRNA.
Subsystem: superpathway of methylglyoxal degradation

- NADH + H+ + Ubiquinone-8 -> NAD + Ubiquinol-8 in the cytosol. dihydronicotinamide adenine dinucleotide coenzyme Q reductase (EC 1.6.5.2, 1.6.5.3, 1.6.5.9), encoded by (PAg3_S12_assembly.RAST.CDS.2235 or PAg3_S12_assembly.RAST.CDS.2235_mRNA) or (PAg3_S12_assembly.RAST.CDS.555 or PAg3_S12_assembly.RAST.CDS.555_mRNA or PAg3_S12_assembly.RAST.CDS.883 or PAg3_S12_assembly.RAST.CDS.883_mRNA) or (PAg3_S12_assembly.RAST.CDS.518 or PAg3_S12_assembly.RAST.CDS.518_mRNA).
- Succinate + Ubiquinone-8 -> Fumarate + Ubiquinol-8 in the cytosol. fumarate reductase complex ie FRD involved in anaerobic respiration repressed in aerobic respiration (EC 1.3.5.1, 1.3.99.1), encoded by (PAg3_S12_assembly.RAST.CDS.2976 or PAg3_S12_assembly.RAST.CDS.2976_mRNA) and (PAg3_S12_assembly.RAST.CDS.2974 or PAg3_S12_assembly.RAST.CDS.2974_mRNA) and (PAg3_S12_assembly.RAST.CDS.2977 or PAg3_S12_assembly.RAST.CDS.2977_mRNA) and PAg3_S12_assembly.RAST.CDS.2974 and (PAg3_S12_assembly.RAST.CDS.2975 or PAg3_S12_assembly.RAST.CDS.2975_mRNA) and PAg3_S12_assembly.RAST.CDS.2975.
Subsystem: aerobic respiration I (cytochrome c)

- H2O + Ala-Ala <-> 2 D-Alanine in the cytosol. D-Ala-D-Ala dipeptidase (EC 3.4.13.22, 3.4.17.14), encoded by PAg3_S12_assembly.RAST.CDS.3065 or PAg3_S12_assembly.RAST.CDS.3065_mRNA.
Subsystem: vancomycin resistance I

- H2O + strcoa -> CoA + H+ + ocdca in the cytosol. Stearoyl CoA hydrolase (EC 3.1.2.2), encoded by PAg3_S12_assembly.RAST.CDS.3140 or PAg3_S12_assembly.RAST.CDS.3140_mRNA.
Subsystem: Biosynthesis of unsaturated fatty acids

- Isopentenyldiphosphate + Geranylgeranyl diphosphate -> PPi + H+ + pendp in the cytosol. geranylgeranyl diphosphate isopentenyl diphosphate transtransferase (EC 2.5.1.81), encoded by PAg3_S12_assembly.RAST.CDS.1020 or PAg3_S12_assembly.RAST.CDS.1020_mRNA.
Subsystem: ophiobolin F biosynthesis

- H+ + 4-Carboxymuconolactone -> CO2 + 3-oxoadipate-enol-lactone in the cytosol. 4-Carboxymuconolactone carboxy-lyase (EC 4.1.1.44), encoded by PAg3_S12_assembly.RAST.CDS.1673 or PAg3_S12_assembly.RAST.CDS.1673_mRNA.
- H2O + 3-oxoadipate-enol-lactone -> H+ + 3-Oxoadipate in the cytosol. 4-Carboxymethylbut-3-en-4-olide enol-lactonohydrolase (EC 3.1.1.24), encoded by PAg3_S12_assembly.RAST.CDS.1605 or PAg3_S12_assembly.RAST.CDS.1605_mRNA.
Subsystem: Benzoate degradation

- Homocysteine + S-Methyl-L-methionine <-> 2 L-Methionine + H+ in the cytosol. S methylmethionine homocysteine transmethylase (EC 2.1.1.10), encoded by PAg3_S12_assembly.RAST.CDS.3971 or PAg3_S12_assembly.RAST.CDS.3971_mRNA.
Subsystem: L-methionine salvage from L-homocysteine

- H2O + Pyruvate + Ubiquinone-8 -> CO2 + Acetate + Ubiquinol-8 in the cytosol. pyruvic cytochrome b1 dehydrogenase (EC 1.2.2.2, 1.2.5.1), encoded by PAg3_S12_assembly.RAST.CDS.2038 or PAg3_S12_assembly.RAST.CDS.2038_mRNA.
Subsystem: pyruvate to cytochrome bo oxidase electron transfer

- ATP + CoA + ocdca -> PPi + AMP + H+ + strcoa in the cytosol. acyl coenzyme A ligase (EC 6.2.1.3), encoded by PAg3_S12_assembly.RAST.CDS.272 or PAg3_S12_assembly.RAST.CDS.272_mRNA.
- ATP + CoA + Myristic acid -> PPi + AMP + H+ + Myristoyl-CoA in the cytosol. acyl coenzyme A ligase (EC 6.2.1.3), encoded by PAg3_S12_assembly.RAST.CDS.272 or PAg3_S12_assembly.RAST.CDS.272_mRNA.
Subsystem: long-chain fatty acid activation

- UDP-glucose + D-glucose-6-phosphate <-> UDP + Trehalose 6-phosphate in the cytosol. UDPglucose:D-glucose-6-phosphate 1-alpha-D-glucosyltransferase (EC 2.4.1.15), encoded by PAg3_S12_assembly.RAST.CDS.149 or PAg3_S12_assembly.RAST.CDS.149_mRNA or PAg3_S12_assembly.RAST.CDS.1508 or PAg3_S12_assembly.RAST.CDS.1508_mRNA.
Subsystem: trehalose biosynthesis I

- S-Dihydroorotate + Ubiquinone-8 -> Orotate + Ubiquinol-8 in the cytosol. S dihydroorotate quinone oxidoreductase (EC 1.3.3.1, 1.3.5.2), encoded by PAg3_S12_assembly.RAST.CDS.2091 or PAg3_S12_assembly.RAST.CDS.2091_mRNA.
Subsystem: superpathway of histidine, purine, and pyrimidine biosynthesis

- ATP + Decanoate + ACP -> PPi + AMP + H+ + Decanoyl-ACP in the cytosol. acyl-[acyl-carrier-protein] synthetase  (n-C10:0) (EC 6.2.1.20), encoded by PAg3_S12_assembly.RAST.CDS.1063 or (PAg3_S12_assembly.RAST.CDS.1063 and (PAg3_S12_assembly.RAST.CDS.2154 or PAg3_S12_assembly.RAST.CDS.2154_mRNA or PAg3_S12_assembly.RAST.CDS.2155 or PAg3_S12_assembly.RAST.CDS.2155_mRNA or PAg3_S12_assembly.RAST.CDS.2218 or PAg3_S12_assembly.RAST.CDS.2218_mRNA)).
Subsystem: 9-decynoate biosynthesis

- L-alanine-D-glutamate <-> L-alanine-L-glutamate in the cytosol. L-alanyl-gamma-glutamate epimerase (EC 5.1.1.-, 5.1.1.20), encoded by PAg3_S12_assembly.RAST.CDS.398 or PAg3_S12_assembly.RAST.CDS.398_mRNA or PAg3_S12_assembly.RAST.CDS.809 or PAg3_S12_assembly.RAST.CDS.809_mRNA.
Subsystem: muropeptide degradation

- ATP + Sedoheptulose7-phosphate -> ADP + H+ + Sedoheptulose 1,7-bisphosphate in the cytosol. ATP:Sedoheptulose 7-phosphate 1-phosphotransferase (EC 2.7.1.11), encoded by PAg3_S12_assembly.RAST.CDS.4200 or PAg3_S12_assembly.RAST.CDS.4200_mRNA or PAg3_S12_assembly.RAST.CDS.563 or PAg3_S12_assembly.RAST.CDS.563_mRNA.
Subsystem: sedoheptulose bisphosphate bypass

- Pyruvate + H+ -> CO2 + Acetaldehyde in the cytosol. pyruvate carboxy lyase acetaldehyde forming (EC 4.1.1.1), encoded by PAg3_S12_assembly.RAST.CDS.2330.
Subsystem: pyruvate fermentation to ethanol II

- ATP + Formate + GAR -> ADP + Phosphate + H+ + N-Formyl-GAR in the cytosol. glycinamide ribonucleotide transformylase (EC 2.1.2.-), encoded by PAg3_S12_assembly.RAST.CDS.199 or PAg3_S12_assembly.RAST.CDS.199_mRNA.
Subsystem: superpathway of purine nucleotides de novo biosynthesis II

- NADP + D-glucose-6-phosphate -> NADPH + H+ + 6-phospho-D-glucono-1-5-lactone in the cytosol. D glucose 6 phosphate NADP plus 1 oxidoreductase (EC 1.1.1.363, 1.1.1.49), encoded by PAg3_S12_assembly.RAST.CDS.196 or PAg3_S12_assembly.RAST.CDS.196_mRNA.
Subsystem: pentose phosphate pathway (oxidative branch) I

- H+ + L-2-Amino-acetoacetate -> CO2 + Aminoacetone in the cytosol. L-2-amino-3-oxobutanoate decarboxylation (spontaneous), encoded by PAg3_S12_assembly.RAST.CDS.479.
Subsystem: aminopropanol phosphate biosynthesis II

- NH3 + Toxopyrimidine -> H2O + H+ + (4-amino-2-methylpyrimidin-5-yl)methanaminium in the cytosol. 4-amino-5-aminomethyl-2-methylpyrimidine aminohydrolase (EC 3.5.99.2), encoded by PAg3_S12_assembly.RAST.CDS.1539.
Subsystem: base-degraded thiamine salvage

- 1-deoxy-D-xylulose5-phosphate + Iminoglycine + C-terminal Gly-NH-CH(2)-C(O)SH residue -> 2 H2O + H+ + (2R,5Z)-4-methyl-5-[2-(phosphonatooxy)ethylidene]-2,5-dihydro-1,3-thiazole-2-carboxylate + C-terminal Gly-Gly residue in the cytosol. thiazole synthase (EC 2.8.1.10), encoded by PAg3_S12_assembly.RAST.CDS.1821 or PAg3_S12_assembly.RAST.CDS.1821_mRNA.
- ATP + C-terminal Gly-Gly residue -> PPi + Adenylated-ThiS-Proteins in the cytosol. ATP:[ThiS] adenylyltransferase (EC 2.7.7.73, 2.7.7.M15), encoded by PAg3_S12_assembly.RAST.CDS.1822 or PAg3_S12_assembly.RAST.CDS.1822_mRNA.
Subsystem: thiazole biosynthesis II (aerobic bacteria)

- CTP + Mo-molybdopterin <-> PPi + MCD in the cytosol. molybdenum cofactor cytidylyltransferase (EC 2.7.7.76), encoded by PAg3_S12_assembly.RAST.CDS.1583.
Subsystem: cytidylyl molybdenum cofactor biosynthesis

- NAD + CoA + Pyruvate -> NADH + CO2 + Acetyl-CoA in the cytosol. pyruvate:NAD+ 2-oxidoreductase (CoA-acetylating) (EC 1.2.1.-, 1.2.1.M10, 1.2.4.1), encoded by (PAg3_S12_assembly.RAST.CDS.1293 or PAg3_S12_assembly.RAST.CDS.1293_mRNA) and PAg3_S12_assembly.RAST.CDS.1294 and (PAg3_S12_assembly.RAST.CDS.1292 or PAg3_S12_assembly.RAST.CDS.1292_mRNA) and PAg3_S12_assembly.RAST.CDS.1294.
Subsystem: pyruvate fermentation to acetate and lactate I

- ATP + (methyl)phosphonate -> Adenine + RPnTP in the cytosol. ATP:methylphosphonate 5-triphosphoribosyltransferase (EC 2.7.8.37), encoded by (PAg3_S12_assembly.RAST.CDS.42 or PAg3_S12_assembly.RAST.CDS.42_mRNA) and (PAg3_S12_assembly.RAST.CDS.47 or PAg3_S12_assembly.RAST.CDS.47_mRNA) and (PAg3_S12_assembly.RAST.CDS.44 or PAg3_S12_assembly.RAST.CDS.44_mRNA) and (PAg3_S12_assembly.RAST.CDS.43 or PAg3_S12_assembly.RAST.CDS.43_mRNA).
- H2O + RPnTP -> PPi + 2 H+ + 1-O-(methylphosphinato)-5-O-phosphonato-alpha-D-ribofuranose in the cytosol. RXN0-6733 (EC 3.6.1.63), encoded by PAg3_S12_assembly.RAST.CDS.48 or PAg3_S12_assembly.RAST.CDS.48_mRNA.
Subsystem: Phosphonate and phosphinate metabolism

- NADP + (2R)-2,3-dihydroxy-3-methylbutanoate <-> NADPH + H+ + (2S)-2-hydroxy-2-methyl-3-oxobutanoate in the cytosol. 2 3 Dihydroxy 3 methylbutanoate NADP plus oxidoreductase isomerizing (EC 1.1.1.86), encoded by PAg3_S12_assembly.RAST.CDS.3308 or PAg3_S12_assembly.RAST.CDS.3308_mRNA.
Subsystem: superpathway of branched chain amino acid biosynthesis

- L-Ascorbate [extracellular] + Phosphoenolpyruvate [cytosol] <-> Pyruvate [cytosol] + L-Ascorbate 6-phosphate [cytosol]. L-ascorbate transport via PEP:Pyr PTS (periplasm), encoded by PAg3_S12_assembly.RAST.CDS.558 or PAg3_S12_assembly.RAST.CDS.558_mRNA.
Subsystem: L-ascorbate degradation I (bacterial, anaerobic)

- ADP [cytosol] + Phosphate [cytosol] + 4 H+ [extracellular] <-> H2O [cytosol] + ATP [cytosol] + 3 H+ [cytosol]. F1 ATPase (EC 3.6.3.14, 7.1.2.2), encoded by (PAg3_S12_assembly.RAST.CDS.3760 or PAg3_S12_assembly.RAST.CDS.3760_mRNA) and (PAg3_S12_assembly.RAST.CDS.3761 or PAg3_S12_assembly.RAST.CDS.3761_mRNA) and (PAg3_S12_assembly.RAST.CDS.3759 or PAg3_S12_assembly.RAST.CDS.3759_mRNA) and (PAg3_S12_assembly.RAST.CDS.3763 or PAg3_S12_assembly.RAST.CDS.3763_mRNA) and (PAg3_S12_assembly.RAST.CDS.3756 or PAg3_S12_assembly.RAST.CDS.3756_mRNA) and (PAg3_S12_assembly.RAST.CDS.3762 or PAg3_S12_assembly.RAST.CDS.3762_mRNA) and PAg3_S12_assembly.RAST.CDS.3764 and (PAg3_S12_assembly.RAST.CDS.3757 or PAg3_S12_assembly.RAST.CDS.3757_mRNA) and (PAg3_S12_assembly.RAST.CDS.3758 or PAg3_S12_assembly.RAST.CDS.3758_mRNA).
Subsystem: ATP biosynthesis

- Nitrite [cytosol] + Nitrate [extracellular] <-> Nitrite [extracellular] + Nitrate [cytosol]. nitrate transport in via nitrite antiport (periplasm), encoded by PAg3_S12_assembly.RAST.CDS.4397 or PAg3_S12_assembly.RAST.CDS.4397_mRNA.
Subsystem: nitrate reduction I (denitrification)

- alpha-L-Rhamnose <-> beta-L-Rhamnose in the cytosol. RXN0-5306 (EC 5.1.3.-, 5.1.3.32), encoded by PAg3_S12_assembly.RAST.CDS.458 or PAg3_S12_assembly.RAST.CDS.458_mRNA.
Subsystem: superpathway of fucose and rhamnose degradation

- 2 H+ + 4-Amino-2-methyl-5-diphosphomethylpyrimidine + (2R,5Z)-4-methyl-5-[2-(phosphonatooxy)ethylidene]-2,5-dihydro-1,3-thiazole-2-carboxylate -> CO2 + PPi + Thiamine phosphate in the cytosol. thiamin phosphate synthase (EC 2.5.1.3), encoded by PAg3_S12_assembly.RAST.CDS.4575 or PAg3_S12_assembly.RAST.CDS.4575_mRNA.
Subsystem: thiamine diphosphate biosynthesis I (E. coli)

- H+ + Molybdopterin + Mo-molybdopterin <-> H2O + bis(molybdenum cofactor) in the cytosol. rxn41683_c0, encoded by PAg3_S12_assembly.RAST.CDS.4126 or PAg3_S12_assembly.RAST.CDS.4126_mRNA.
- 2 GTP + bis(molybdenum cofactor) <-> 2 PPi + bis(guanylyl molybdopterin) cofactor in the cytosol. rxn44539_c0 (EC 2.7.7.77), encoded by PAg3_S12_assembly.RAST.CDS.4126 or PAg3_S12_assembly.RAST.CDS.4126_mRNA.
Subsystem: bis(guanylyl molybdenum cofactor) biosynthesis

- FMNH2 + DMAP <-> Phosphate + 3,3,4,5-tetramethyl-7-[(2S,3S,4R)-2,3,4-trihydroxy-5-(phosphonatooxy)pentyl]-2,3-dihydro-1H,7H-naphtho[1,8-fg]pteridine-9,11(8H,10H)-dione in the cytosol. rxn46694_c0 (EC 2.5.1.129), encoded by PAg3_S12_assembly.RAST.CDS.2400 or PAg3_S12_assembly.RAST.CDS.2400_mRNA.
Subsystem: prenylated FMNH2 biosynthesis

- L-Lysine + 8-Amino-7-oxononanoate <-> 7-8-Diaminononanoate + Allysine in the cytosol. L-lysine:8-amino-7-oxononanoate aminotransferase (EC 2.6.1.105), encoded by PAg3_S12_assembly.RAST.CDS.1914 or PAg3_S12_assembly.RAST.CDS.1914_mRNA.
Subsystem: biotin biosynthesis II

- GTP + Mo-molybdopterin <-> PPi + MGD in the cytosol. MobA (EC 2.7.7.77), encoded by PAg3_S12_assembly.RAST.CDS.4126 or PAg3_S12_assembly.RAST.CDS.4126_mRNA.
Subsystem: guanylyl molybdenum cofactor biosynthesis

- H+ [extracellular] + Arsenite [cytosol] <-> H+ [cytosol] + Arsenite [extracellular]. arsenite:proton antiport, encoded by PAg3_S12_assembly.RAST.CDS.1735.
Subsystem: arsenic detoxification (yeast)

- 3-phosphoadenylylsulfate + Red-Thioredoxin -> Adenosine 3-5-bisphosphate + H+ + Sulfite + Ox-Thioredoxin in the cytosol. PAPS reductase thioredoxin dependent (EC 1.8.4.8), encoded by PAg3_S12_assembly.RAST.CDS.4378 or PAg3_S12_assembly.RAST.CDS.4378_mRNA.
Subsystem: superpathway of L-methionine biosynthesis (by sulfhydrylation)

- H2O + 1-Hydroxy-2-methyl-2-butenyl 4-diphosphate + Oxidized-flavodoxins <-> 2 H+ + 2-C-methyl-D-erythritol2-4-cyclodiphosphate + Reduced-flavodoxins in the cytosol. rxn43581_c0 (EC 1.17.7.3), encoded by PAg3_S12_assembly.RAST.CDS.3871 or PAg3_S12_assembly.RAST.CDS.3871_mRNA.
Subsystem: methylerythritol phosphate pathway I

- S-Adenosyl-L-methionine + H+ + 1-O-(methylphosphinato)-5-O-phosphonato-alpha-D-ribofuranose <-> L-Methionine + Methane + 5'-Deoxyadenosine + 5-phospho-alpha-D-ribose 1,2-cyclic phosphate in the cytosol. RXN0-6734, encoded by PAg3_S12_assembly.RAST.CDS.45 or PAg3_S12_assembly.RAST.CDS.45_mRNA.
Subsystem: methylphosphonate degradation II

- Octanoyl-ACP + Gcv-H <-> H+ + ACP + N(6)-octanoyl-L-lysine residue in the cytosol. octanoyl:GcvH transferase (EC 2.3.1.181), encoded by PAg3_S12_assembly.RAST.CDS.3028 or PAg3_S12_assembly.RAST.CDS.3028_mRNA.
Subsystem: lipoate biosynthesis and incorporation III (Bacillus)

- H2O + NAD + Glyceraldehyde3-phosphate -> NADH + 2 H+ + 3-Phosphoglycerate in the cytosol. RXN-3443 (EC 1.2.1.3), encoded by PAg3_S12_assembly.RAST.CDS.2292 or PAg3_S12_assembly.RAST.CDS.2292_mRNA or PAg3_S12_assembly.RAST.CDS.4 or PAg3_S12_assembly.RAST.CDS.4_mRNA.
Subsystem: Entner-Doudoroff pathway III (semi-phosphorylative)

- NADP + Red-Thioredoxin <-> NADPH + H+ + Ox-Thioredoxin in the cytosol. NADPH thioredoxin reductase (EC 1.8.1.9), encoded by PAg3_S12_assembly.RAST.CDS.1739 or PAg3_S12_assembly.RAST.CDS.1739_mRNA or PAg3_S12_assembly.RAST.CDS.2048 or PAg3_S12_assembly.RAST.CDS.2048_mRNA.
Subsystem: thioredoxin pathway

- C15812 + Adenylated-ThiS-Proteins + 2 Reducedferredoxin -> AMP + Sulfur-Carrier-Proteins-ThiI + C-terminal Gly-NH-CH(2)-C(O)SH residue + 2 Oxidizedferredoxin in the cytosol. rxn43837_c0, encoded by PAg3_S12_assembly.RAST.CDS.3170.
Subsystem: thiazole biosynthesis I (facultative anaerobic bacteria)

- NADPH + O2 + Ornithine -> H2O + NADP + (2S)-2-azaniumyl-5-(hydroxyamino)pentanoate in the cytosol. rxn42682_c0 (EC 1.14.13.195), encoded by PAg3_S12_assembly.RAST.CDS.1459.
Subsystem: pyoverdine I biosynthesis

- Phosphate + Maltotetraose <-> Glucose-1-phosphate + Amylotriose in the cytosol. maltodextrin phosphorylase (EC 2.4.1.1), encoded by (PAg3_S12_assembly.RAST.CDS.1864 or PAg3_S12_assembly.RAST.CDS.1864_mRNA or PAg3_S12_assembly.RAST.CDS.3463 or PAg3_S12_assembly.RAST.CDS.3463_mRNA) and (PAg3_S12_assembly.RAST.CDS.3448 or PAg3_S12_assembly.RAST.CDS.3448_mRNA).
Subsystem: glycogen degradation I

- L-Cysteine + Sulfur-Carrier-Proteins-ThiI -> L-Alanine + C15812 in the cytosol. cysteine:[ThiI sulfur-carrier protein]-L-cysteine sulfurtransferase desulfurase, encoded by PAg3_S12_assembly.RAST.CDS.3881 and PAg3_S12_assembly.RAST.CDS.706.
Subsystem: thiazole component of thiamine diphosphate biosynthesis I

- 2-Amino-3-carboxymuconate semialdehyde -> H2O + Quinolinate in the cytosol. rxn02989, encoded by unknown gene.
Subsystem: Tryptophan metabolism

- H2O2 + 2-Oxo-6-aminocaproate -> H2O + CO2 + 5-Aminopentanoate in the cytosol. RXN-8243, encoded by unknown gene.
Subsystem: L-lysine degradation VII